Lactobacillus gasseri strain 494_LGAS (Tjmoutinho/Lactobacillus): Pentose and glucuronate interconversions
Organism: Lactobacillus gasseri
8 reactions and 12 genes.
The model file names no subsystems; reactions are grouped by the subsystem or pathway that their identifiers have in BiGG, VMH, KEGG or MetaCyc, so a group may be only a fragment of its pathway.

- Xylose <-> D-Lyxulose in the cytosol. D-xylose aldose-ketose-isomerase (EC 5.3.1.5), encoded by 1596__SBML_DOT!SBML_DOT__peg_._1689.
- UTP + Glucose-1-phosphate <-> PPi + UDP-glucose in the cytosol. UTP:alpha-D-glucose-1-phosphate uridylyltransferase (EC 2.7.7.9), encoded by 1596__SBML_DOT!SBML_DOT__peg_._1755.
- H2O + Digalacturonate <-> 2 D-Galacturonate in the cytosol. rxn05122 (EC 3.2.1.67), encoded by 1596__SBML_DOT!SBML_DOT__peg_._1068 or 1596__SBML_DOT!SBML_DOT__peg_._2650 or 1596__SBML_DOT!SBML_DOT__peg_._3121.
- NAD + 2-keto-3-deoxygluconate <-> NADH + H+ + 2,5-Diketo-3-deoxy-D-gluconate in the cytosol. 2-Dehydro-3-deoxy-D-gluconate:NAD+ 5-oxidoreductase (EC 1.1.1.125, 1.1.1.127), encoded by 1596__SBML_DOT!SBML_DOT__peg_._3315 or 1596__SBML_DOT!SBML_DOT__peg_._3315.
- L-ribulose-5-phosphate <-> L-Xylulose 5-phosphate in the cytosol. L-ribulose-5-phosphate 3-epimerase (EC 5.-.-.-, 5.1.3.1, 5.1.3.22), encoded by 1596__SBML_DOT!SBML_DOT__peg_._1376.
- NADP + L-Lyxitol <-> NADPH + H+ + L-Arabinose in the cytosol. L-Arabitol:NADP+ 1-oxidoreductase (EC 1.1.1.21), encoded by 1596__SBML_DOT!SBML_DOT__peg_._1998.
- L-Arabinose <-> L-Ribulose in the cytosol. L-Arabinose aldose-ketose-isomerase (EC 5.3.1.4), encoded by 1596__SBML_DOT!SBML_DOT__peg_._2166.
- L-Xylulose 1-phosphate <-> Glycerone-phosphate + Glycolaldehyde in the cytosol. L-xylulose 1-phosphate glycolaldehyde-lyase (glycerone-phosphate-forming) (EC 4.1.2.19), encoded by 1596__SBML_DOT!SBML_DOT__peg_._1151 or 1596__SBML_DOT!SBML_DOT__peg_._217 or 1596__SBML_DOT!SBML_DOT__peg_._232.